Phosphatidylcholine Biosynthesis PC(20:4(5Z,8Z,11Z,14Z)/18:4(6Z,9Z,12Z,15Z)) (SMP0014719, PW015590)

Organism: Homo sapiens
Category: Metabolic

Description:
Phosphatidylcholines (PC) are a class of phospholipids that incorporate a phosphocholine headgroup into a diacylglycerol backbone. They are the most abundant phospholipid in eukaryotic cell membranes and has both structural and signalling roles. In eukaryotes, there exist two phosphatidylcholine biosynthesis pathways: the Kennedy pathway and the methylation pathway. The Kennedy pathway begins with the direct phosphorylation of free choline into phosphocholine followed by conversion into CDP-choline and subsequently phosphatidylcholine. It is the major synthesis route in animals. The methylation pathway involves the 3 successive methylations of phosphatidylethanolamine to form phosphatidylcholine. The first reaction of the Kennedy pathway involves the cytosol-localized enzyme choline/ethanolamine kinase catalyzing the conversion of choline into phosphocholine. Second, choline-phosphate cytidylyltransferase, localized to the endoplasmic reticulum membrane, catalyzes the conversion of phosphocholine to CDP-choline. Last, choline/ethanolaminephosphotransferase catalyzes phosphatidylcholine biosynthesis from CDP-choline. It requires either magnesium or manganese ions as cofactors. A parallel Kennedy pathway forms phosphatidylethanolamine from ethanolamine - the only difference being a different enzyme, ethanolamine-phosphate cytidylyltransferase, catalyzing the second step. Phosphatidylethanolamine is also synthesized from phosphatidylserine in the mitochondrial membrane by phosphatidylserine decarboxylase. Phosphatidylethanolamine funnels into the methylation pathway in which phosphatidylethanolamine N-methyltransferase (PEMT) then catalyzes three sequential N-methylation steps to convert phosphatidylethanolamine to phosphatidylcholine. PEMT uses S-adenosyl-L-methionine as a methyl donor.

Proteins:
Phosphatidylethanolamine N-methyltransferase (PEMT, Q9UBM1); Phosphatidylserine decarboxylase proenzyme (PISD, Q9UG56); Ethanolamine-phosphate cytidylyltransferase (PCYT2, Q99447); Choline/ethanolaminephosphotransferase 1 (CEPT1, Q9Y6K0); Choline kinase alpha (CHKA, P35790); Choline-phosphate cytidylyltransferase A (PCYT1A, P49585)

Metabolites:
Adenosine diphosphate; Adenosine triphosphate; CDP-Choline; CDP-Ethanolamine; Carbon dioxide; Choline; Cytidine monophosphate; Cytidine triphosphate; DG(20:4(5Z,8Z,11Z,14Z)/18:4(6Z,9Z,12Z,15Z)/0:0); Ethanolamine; Hydrogen Ion; O-Phosphoethanolamine; PC(20:4(5Z,8Z,11Z,14Z)/18:4(6Z,9Z,12Z,15Z)); PE(20:4(5Z,8Z,11Z,14Z)/18:4(6Z,9Z,12Z,15Z)); PE-NMe(20:4(5Z,8Z,11Z,14Z)/18:4(6Z,9Z,12Z,15Z)); PE-NMe2(20:4(5Z,8Z,11Z,14Z)/18:4(6Z,9Z,12Z,15Z)); PS(20:4(5Z,8Z,11Z,14Z)/18:4(6Z,9Z,12Z,15Z)); Phosphorylcholine; Pyrophosphate; S-Adenosylhomocysteine; S-Adenosylmethionine

Steps:
1. PS(20:4(5Z,8Z,11Z,14Z)/18:4(6Z,9Z,12Z,15Z)) => PE(20:4(5Z,8Z,11Z,14Z)/18:4(6Z,9Z,12Z,15Z)) + Carbon dioxide; catalysed by Phosphatidylserine decarboxylase proenzyme (PISD)
2. PE(20:4(5Z,8Z,11Z,14Z)/18:4(6Z,9Z,12Z,15Z)) + S-Adenosylmethionine => S-Adenosylhomocysteine + PE-NMe(20:4(5Z,8Z,11Z,14Z)/18:4(6Z,9Z,12Z,15Z)); catalysed by Phosphatidylethanolamine N-methyltransferase (PEMT)
3. PE-NMe(20:4(5Z,8Z,11Z,14Z)/18:4(6Z,9Z,12Z,15Z)) + S-Adenosylmethionine => S-Adenosylhomocysteine + PE-NMe2(20:4(5Z,8Z,11Z,14Z)/18:4(6Z,9Z,12Z,15Z)); catalysed by Phosphatidylethanolamine N-methyltransferase (PEMT); EC 2.1.1.71
4. PE-NMe2(20:4(5Z,8Z,11Z,14Z)/18:4(6Z,9Z,12Z,15Z)) + S-Adenosylmethionine => S-Adenosylhomocysteine + PC(20:4(5Z,8Z,11Z,14Z)/18:4(6Z,9Z,12Z,15Z)); catalysed by Phosphatidylethanolamine N-methyltransferase (PEMT); EC 2.1.1.71
5. Ethanolamine + Adenosine triphosphate => Adenosine diphosphate + Hydrogen Ion + O-Phosphoethanolamine; catalysed by Choline kinase alpha (CHKA); EC 2.7.1.82
6. Cytidine triphosphate + O-Phosphoethanolamine => CDP-Ethanolamine + Pyrophosphate; catalysed by Ethanolamine-phosphate cytidylyltransferase (PCYT2); EC 2.7.7.14
7. DG(20:4(5Z,8Z,11Z,14Z)/18:4(6Z,9Z,12Z,15Z)/0:0) + CDP-Ethanolamine => Cytidine monophosphate + PE(20:4(5Z,8Z,11Z,14Z)/18:4(6Z,9Z,12Z,15Z)); catalysed by Choline/ethanolaminephosphotransferase 1 (CEPT1)
8. Choline + Adenosine triphosphate => Adenosine diphosphate + Phosphorylcholine; catalysed by Choline kinase alpha (CHKA)
9. Cytidine triphosphate + Phosphorylcholine => CDP-Choline + Pyrophosphate; catalysed by Choline-phosphate cytidylyltransferase A (PCYT1A); EC 2.7.7.15
10. DG(20:4(5Z,8Z,11Z,14Z)/18:4(6Z,9Z,12Z,15Z)/0:0) + CDP-Choline => Cytidine monophosphate + Hydrogen Ion + PC(20:4(5Z,8Z,11Z,14Z)/18:4(6Z,9Z,12Z,15Z)); catalysed by Choline/ethanolaminephosphotransferase 1 (CEPT1)

References:
PMID 19915674, PMID 22791820, PMID 10893425, PMID 24387990, PMID 24387991, PMID 7918629, PMID 9083101, PMID 14702039